One subsystem of Model Exported from COBRA Toolbox (Ampholyt/ppa-yli-comparison), a genome-scale metabolic model of Yarrowia lipolytica CLIB122: 14 reactions and 10 genes.

1. 4 amino 5 hydroxymethyl 2 methylpyrimidine synthetase
   2 H + 5 amino 1 5 phospho D ribosyl imidazole -> Phosphate + 4 Amino 5 hydroxymethyl 2 methylpyrimidine + Glycolaldehyde  (cytoplasm)

2. hydroxymethylpyrimidine kinase ATP, EC 2.7.1.49
   ATP + 4 Amino 5 hydroxymethyl 2 methylpyrimidine -> H + ADP + 4 Amino 2 methyl 5 phosphomethylpyrimidine  (cytoplasm)
   Genes: COBRAProtein360 [YALI0E04224g]

3. phosphomethylpyrimidine kinase, EC 2.7.4.7
   ATP + 4 Amino 2 methyl 5 phosphomethylpyrimidine -> ADP + 2 Methyl 4 amino 5 hydroxymethylpyrimidine diphosphate  (cytoplasm)
   Genes: COBRAProtein360 [YALI0E04224g]

4. thiamine phosphate diphosphorylase, EC 2.5.1.3
   H + 4 Methyl 5 2 phosphoethyl thiazole + 2 Methyl 4 amino 5 hydroxymethylpyrimidine diphosphate -> Diphosphate + Thiamin_monophosphate  (cytoplasm)
   Genes: COBRAProtein199 [YALI0C15554g]

5. thiamin phosphatase, EC 3.1.3.2
   H2O + Thiamin_monophosphate -> Phosphate + Thiamin  (cytoplasm)

6. thiamine diphosphokinase, EC 2.7.6.2
   ATP + Thiamin -> H + AMP + Thiamine_diphosphate  (cytoplasm)
   Genes: COBRAProtein451 [YALI0E21351g]

7. thiamine diphosphate kinase, EC 2.7.4.15, 2.7.6.2
   ATP + Thiamine_diphosphate -> ADP + Thiamin_triphosphate  (cytoplasm)
   Genes: COBRAProtein451 [YALI0E21351g]

8. thiamine phosphate kinase
   ATP + Thiamin_monophosphate <-> ADP + Thiamine_diphosphate  (cytoplasm)

9. thiaminase, EC 3.5.99.2
   H2O + Thiamin -> H + 4 Amino 5 hydroxymethyl 2 methylpyrimidine + 4 Methyl 5 2 hydroxyethyl thiazole  (cytoplasm)

10. hydroxyethylthiazole kinase, EC 2.7.1.50
   ATP + 4 Methyl 5 2 hydroxyethyl thiazole -> H + ADP + 4 Methyl 5 2 phosphoethyl thiazole  (cytoplasm)
   Genes: COBRAProtein199 [YALI0C15554g]

11. thiamin diphosphatase extracellular, EC 3.1.3.2
   2 H2O + Thiamine_diphosphate -> H + 2 Phosphate + Thiamin  (extracellular)
   Genes: COBRAProtein30 [YALI0A12573g] and COBRAProtein468 [YALI0E27093g] and COBRAProtein491 [YALI0E32681g] and COBRAProtein506 [YALI0E35222g] and COBRAProtein603 [YALI0F23067g] and COBRAProtein618 [YALI0F25773g]

12. thiamin phosphatase extracellular, EC 3.1.3.2
   H2O + Thiamin_monophosphate -> Phosphate + Thiamin  (extracellular)
   Genes: COBRAProtein30 [YALI0A12573g] and COBRAProtein468 [YALI0E27093g] and COBRAProtein491 [YALI0E32681g] and COBRAProtein506 [YALI0E35222g] and COBRAProtein603 [YALI0F23067g] and COBRAProtein618 [YALI0F25773g]

13. thiazole phosphate synthesis xylulose 5 phosphate yeast specific
   H + Glycine + O Acetyl L homoserine + L_Cysteine + D Xylulose 5 phosphate -> 3 H2O + CO2 + 4_Aminobutanoate + Acetate + Pyruvate + Ammonium + 4 Methyl 5 2 phosphoethyl thiazole  (cytoplasm)

14. thiazole phosphate synthesis ribose 5 phosphate yeast specifc
   H + Glycine + O Acetyl L homoserine + alpha D Ribose 5 phosphate + L_Cysteine -> 3 H2O + CO2 + 4_Aminobutanoate + Acetate + Pyruvate + Ammonium + 4 Methyl 5 2 phosphoethyl thiazole  (cytoplasm)
   Genes: COBRAProtein18 [YALI0A09768g]

Genes: COBRAProtein199, COBRAProtein360, COBRAProtein30, COBRAProtein468, COBRAProtein491, COBRAProtein506, COBRAProtein603, COBRAProtein618, COBRAProtein18, COBRAProtein451

Subsystem: Thiamine Metabolism